bg11-EX_photon_e478.046-treatment_5h_37.5Context_Model (extrevaro/e-merlin): Sulfolipid Biosynthesis
Organism: an organism or community that the file does not name
10 reactions and 2 genes.
The model file names no subsystems; reactions are grouped by the subsystem or pathway that their identifiers have in BiGG, VMH, KEGG or MetaCyc, so a group may be only a fragment of its pathway.

1. UDP-6-sulfo-6-deoxyglucose sulfohydrolase, EC 3.13.1.1
   H+ + UDPglucose + Sulfite -> H2O + UDP-6-sulfoquinovose  (cytosol)
   Genes: SGL_RS04850

2. Sulfoquinovosyltransferase  (n-C16 0)
   H2O + 1,2-Diacyl-sn-glycerol (dihexadecanoyl, n-C16:0) + UDP-6-sulfoquinovose -> H+ + UDP C9H11N2O12P2 + Sulfoquinovosyldiacylglycerol (n-C16 0)  (cytosol)
   Genes: SGL_RS12975

3. Sulfoquinovosyltransferase  (n-C16 1)
   H2O + 1,2-Diacyl-sn-glycerol (dihexadec-9-enoyl, n-C16:1) + UDP-6-sulfoquinovose -> H+ + UDP C9H11N2O12P2 + Sulfoquinovosyldiacylglycerol (n-C16 1)  (cytosol)
   Genes: SGL_RS12975

4. Sulfoquinovosyltransferase  (n-C18 3)
   H2O + 1,2-Diacyl-sn-glycerol (dioctadec-6-9-12-trienoyl, n-C18 3) + UDP-6-sulfoquinovose -> H+ + UDP C9H11N2O12P2 + Sulfoquinovosyldiacylglycerol (n-C18 3)  (cytosol)
   Genes: SGL_RS12975

5. Sulfoquinovosyltransferase  (n-C18 0)
   H2O + 1,2-Diacyl-sn-glycerol (dioctadecanoyl, n-C18:0) + UDP-6-sulfoquinovose -> H+ + UDP C9H11N2O12P2 + Sulfoquinovosyldiacylglycerol (n-C18 0)  (cytosol)
   Genes: SGL_RS12975

6. Sulfoquinovosyltransferase  (n-C18 1)
   H2O + 1,2-Diacyl-sn-glycerol (dioctadec-11-enoyl, n-C18:1) + UDP-6-sulfoquinovose -> H+ + UDP C9H11N2O12P2 + Sulfoquinovosyldiacylglycerol (n-C18 1)  (cytosol)
   Genes: SGL_RS12975

7. Sulfoquinovosyltransferase  (n-C18 1)
   H2O + 1,2-Diacyl-sn-glycerol (dioctadec-9-enoyl, n-C18 1) + UDP-6-sulfoquinovose -> H+ + UDP C9H11N2O12P2 + Sulfoquinovosyldiacylglycerol (n-C18 1)  (cytosol)
   Genes: SGL_RS12975

8. Sulfoquinovosyltransferase  (n-C18 2)
   H2O + 1,2-Diacyl-sn-glycerol (dioctadec-9-12-dienoyl, n-C18 2) + UDP-6-sulfoquinovose -> H+ + UDP C9H11N2O12P2 + Sulfoquinovosyldiacylglycerol (n-C18 2)  (cytosol)
   Genes: SGL_RS12975

9. Sulfoquinovosyltransferase  (n-C18 3)
   H2O + 1,2-Diacyl-sn-glycerol (dioctadec-9-12-15-trienoyl, n-C18 3) + UDP-6-sulfoquinovose -> H+ + UDP C9H11N2O12P2 + Sulfoquinovosyldiacylglycerol (n-C18 3)  (cytosol)
   Genes: SGL_RS12975

10. Sulfoquinovosyltransferase  (n-C18 4)
   H2O + 1,2-Diacyl-sn-glycerol (dioctadec-6-9-12-15-tetraenoyl, n-C18 4) + UDP-6-sulfoquinovose -> H+ + UDP C9H11N2O12P2 + Sulfoquinovosyldiacylglycerol (n-C18 4)  (cytosol)
   Genes: SGL_RS12975